Cysteine Metabolism in Brachyspira pilosicoli P43 6 78
Subsystem of EMBL GEMs Brachyspira pilosicoli P43 6 78, a genome-scale metabolic model of Brachyspira pilosicoli P43 6 78. It holds 10 reactions and 7 genes.
The model file names no subsystems; reactions are grouped by the subsystem or pathway that their identifiers have in BiGG, VMH, KEGG or MetaCyc, so a group may be only a fragment of its pathway.

1. Alanyl aminopeptidase (cys-gly), EC 3.4.13.18
   Cys-Gly + H2O → L-Cysteine + Glycine  (cytosol)
   Genes: WP_013244066.1

2. Cysteine synthase  Thiosulfate, EC 2.5.1.47, 2.5.1.49, 4.2.99.8
   O-Acetyl-L-serine + Reduced thioredoxin + Thiosulfate ⇌ Acetate + L-Cysteine + H+ + Sulfite + Oxidized thioredoxin  (cytosol)
   Genes: WP_015273976.1

3. Cysteine transaminase, EC 2.6.1.3
   2-Oxoglutarate + L-Cysteine ⇌ L-Glutamate + Mercaptopyruvate  (cytosol)

4. 3',5'-bisphosphate nucleotidase, EC 3.1.3.7
   H2O + Adenosine 3',5'-bisphosphate → AMP + Phosphate  (cytosol)

5. Sulfate adenyltransferase, EC 2.7.7.4
   ATP + GTP + H2O + Sulfate → Adenosine 5'-phosphosulfate + GDP + Phosphate + Diphosphate  (cytosol)
   Genes: WP_013243972.1

6. Adenylyl-sulfate kinase, EC 2.7.1.25
   Adenosine 5'-phosphosulfate + ATP → ADP + H+ + 3'-Phosphoadenylyl sulfate  (cytosol)
   Genes: WP_013245192.1

7. Serine O-acetyltransferase, EC 2.3.1.30
   Acetyl-CoA + L-Serine ⇌ O-Acetyl-L-serine + CoA  (cytosol)
   Genes: WP_015273977.1

8. Cysteine synthase, EC 2.5.1.65
   O-Acetyl-L-serine + Hydrogen sulfide → Acetate + L-Cysteine + H+  (cytosol)
   Genes: WP_015273976.1 or WP_015274465.1

9. Cysteine synthase, EC 2.5.1.47, 2.5.1.65
   O-Acetyl-L-serine + Hydrogen sulfide → Acetate + L-Cysteine  (cytosol)
   Genes: WP_015273976.1

10. O-acetyl-L-serine sulfhydrylase, EC 2.5.1.47
   O-Acetyl-L-serine + Thiosulfate → Acetate + S-Sulfo-L-cysteine  (cytosol)
   Genes: WP_013245003.1 or WP_015273976.1

Genes: WP_013245192.1, WP_015273976.1, WP_013244066.1, WP_015274465.1, WP_013243972.1, WP_015273977.1, WP_013245003.1